AGORA2 Escherichia coli KTE67: Glycerophospholipid metabolism (part 2 of 2)
Organism: Escherichia coli KTE67
203 reactions and 75 genes.

reaction | equation | compartment | EC | gene rule | PMID
PSDAI17: anteisoheptadecanoyl-phosphatidylserine decarboxylase | H+ + Phosphatidylserine (14-methyl-hexadecanoyl, anteiso-C17) → CO2 + Phosphatidylethanolamine (14-methyl-hexadecanoyl, anteiso-C17) | cytosol | 4.1.1.65 | A1U7_RS19595 | -
G3PATI14: isotetradecanoyl-glycerol-3-phosphate O-acyltransferase | Glycerol 3-phosphate + H+ + fa1coa,Iso-C14:0 CoA Isotetradecanoyl-CoA → 1-isotetradecanoyl-sn-glycerol 3-phosphate (12-methyl-tridecanoyl, iso-C14) + CoA | cytosol | 2.3.1.15 | (A1U7_RS20290 or WP_001272796.1) or (A1U7_RS13290 and A1U7_RS02675) | -
ACOAAGPATI14: isotetradecanoyl-1-acylglycerol-3-phosphate O-acyltransferase | 1-isotetradecanoyl-sn-glycerol 3-phosphate (12-methyl-tridecanoyl, iso-C14) + fa1coa,Iso-C14:0 CoA Isotetradecanoyl-CoA → CoA + H+ + 1,2-diisotetradecanoyl-sn-glycerol 3-phosphate (12-methyl-tridecanoyl, iso-C14) | cytosol | 2.3.1.51 | WP_001443202.1 or WP_000965712.1 or A1U7_RS02925 | -
DASYNI14: isotetradecanoyl-phosphatidate cytidylyltransferase | CTP + H+ + 1,2-diisotetradecanoyl-sn-glycerol 3-phosphate (12-methyl-tridecanoyl, iso-C14) → CDP-1,2-diisotetradecanoylglycerol (12-methyl-tridecanoyl, iso-C14) + Diphosphate | cytosol | 2.7.7.41 | A1U7_RS17655 or A1U7_RS11660 or WP_000922440.1 | -
PGSAI14: isotetradecanoyl-CDPdiacylglycerolsn-glycerol-3-phosphate 3-phosphatidyltransferase | CDP-1,2-diisotetradecanoylglycerol (12-methyl-tridecanoyl, iso-C14) + Glycerol 3-phosphate → CMP + H+ + Phosphatidylglycerophosphate (12-methyltridecanoyl, iso-C14) | cytosol | 2.7.8.5 | WP_001160187.1 or A1U7_RS11665 or A1U7_RS09435 | -
PGPPI14: isotetradecanoyl-Phosphatidylglycerophosphate phosphohydrolase | H2O + Phosphatidylglycerophosphate (12-methyltridecanoyl, iso-C14) → Phosphatidylglycerol (12-methyltridecanoyl, iso-C14) + phosphate | cytosol | 3.1.3.27 | (A1U7_RS16420 or WP_000154049.1) or (A1U7_RS12045 or WP_001256548.1) | -
PSSAI14: isotetradecanoyl-CDPdiacylglycerol-serine O-phosphatidyltransferase | CDP-1,2-diisotetradecanoylglycerol (12-methyl-tridecanoyl, iso-C14) + L-serine → CMP + H+ + Phosphatidylserine (12-methyl-tridecanoyl, iso-C14) | cytosol | 2.7.8.8 | A1U7_RS05790 | -
PSDI14: isotetradecanoyl-phosphatidylserine decarboxylase | H+ + Phosphatidylserine (12-methyl-tridecanoyl, iso-C14) → CO2 + Phosphatidylethanolamine (12-methyl-tridecanoyl, iso-C14) | cytosol | 4.1.1.65 | A1U7_RS19595 | -
G3PATI15: isopentadecanoyl-glycerol-3-phosphate O-acyltransferase | Glycerol 3-phosphate + H+ + fa3coa,Iso-C15:0 CoA Isopentadecanoyl-CoA → 1-isopentadecanoyl-sn-glycerol 3-phosphate (13-methyl-tetradecanoyl, iso-C15) + CoA | cytosol | 2.3.1.15 | (WP_001272796.1 or A1U7_RS20290) or (A1U7_RS02675 and A1U7_RS13290) | -
ACOAAGPATI15: isopentadecanoyl-1-acylglycerol-3-phosphate O-acyltransferase | 1-isopentadecanoyl-sn-glycerol 3-phosphate (13-methyl-tetradecanoyl, iso-C15) + fa3coa,Iso-C15:0 CoA Isopentadecanoyl-CoA → CoA + H+ + 1,2-diisopentadecanoyl-sn-glycerol 3-phosphate (13-methyl-tetradecanoyl, iso-C15) | cytosol | 2.3.1.51 | A1U7_RS02925 or WP_001443202.1 or WP_000965712.1 | -
DASYNI15: isopentadecanoyl-phosphatidate cytidylyltransferase | CTP + H+ + 1,2-diisopentadecanoyl-sn-glycerol 3-phosphate (13-methyl-tetradecanoyl, iso-C15) → CDP-1,2-diisopentadecanoylglycerol (13-methyl-tetradecanoyl, iso-C15) + Diphosphate | cytosol | 2.7.7.41 | A1U7_RS11660 or WP_000922440.1 or A1U7_RS17655 | -
PGSAI15: isopentadecanoyl-CDPdiacylglycerolsn-glycerol-3-phosphate 3-phosphatidyltransferase | CDP-1,2-diisopentadecanoylglycerol (13-methyl-tetradecanoyl, iso-C15) + Glycerol 3-phosphate → CMP + H+ + Phosphatidylglycerophosphate (13-methyltetradecanoyl, iso-C15) | cytosol | 2.7.8.5 | A1U7_RS09435 or WP_001160187.1 or A1U7_RS11665 | -
PGPPI15: isopentadecanoyl-Phosphatidylglycerophosphate phosphohydrolase | H2O + Phosphatidylglycerophosphate (13-methyltetradecanoyl, iso-C15) → Phosphatidylglycerol (13-methyltetradecanoyl, iso-C15) + phosphate | cytosol | 3.1.3.27 | (WP_000154049.1 or A1U7_RS16420) or (WP_001256548.1 or A1U7_RS12045) | -
PSSAI15: isopentadecanoyl-CDPdiacylglycerol-serine O-phosphatidyltransferase | CDP-1,2-diisopentadecanoylglycerol (13-methyl-tetradecanoyl, iso-C15) + L-serine → CMP + H+ + Phosphatidylserine (13-methyl-tetradecanoyl, iso-C15) | cytosol | 2.7.8.8 | A1U7_RS05790 | -
PSDI15: isopentadecanoyl-phosphatidylserine decarboxylase | H+ + Phosphatidylserine (13-methyl-tetradecanoyl, iso-C15) → CO2 + Phosphatidylethanolamine (13-methyl-tetradecanoyl, iso-C15) | cytosol | 4.1.1.65 | A1U7_RS19595 | -
G3PATI16: isohexadecanoyl-glycerol-3-phosphate O-acyltransferase | Glycerol 3-phosphate + H+ + fa6coa,Iso-C16:0 CoA Isohexadecanoyl-CoA → 1-isohexadecanoyl-sn-glycerol 3-phosphate (14-methyl-pentadecanoyl, iso-C16) + CoA | cytosol | 2.3.1.15 | (WP_001272796.1 or A1U7_RS20290) or (A1U7_RS02675 and A1U7_RS13290) | -
ACOAAGPATI16: isohexadecanoyl-1-acylglycerol-3-phosphate O-acyltransferase | 1-isohexadecanoyl-sn-glycerol 3-phosphate (14-methyl-pentadecanoyl, iso-C16) + fa6coa,Iso-C16:0 CoA Isohexadecanoyl-CoA → CoA + H+ + 1,2-diisohexadecanoyl-sn-glycerol 3-phosphate (14-methyl-pentadecanoyl, iso-C16) | cytosol | 2.3.1.51 | WP_001443202.1 or WP_000965712.1 or A1U7_RS02925 | -
DASYNI16: isohexadecanoyl-phosphatidate cytidylyltransferase | CTP + H+ + 1,2-diisohexadecanoyl-sn-glycerol 3-phosphate (14-methyl-pentadecanoyl, iso-C16) → CDP-1,2-diisohexadecanoylglycerol (14-methyl-pentadecanoyl, iso-C16) + Diphosphate | cytosol | 2.7.7.41 | A1U7_RS17655 or WP_000922440.1 or A1U7_RS11660 | -
PGSAI16: isohexadecanoyl-CDPdiacylglycerolsn-glycerol-3-phosphate 3-phosphatidyltransferase | CDP-1,2-diisohexadecanoylglycerol (14-methyl-pentadecanoyl, iso-C16) + Glycerol 3-phosphate → CMP + H+ + Phosphatidylglycerophosphate (14-methylpentadecanoyl, iso-C16) | cytosol | 2.7.8.5 | A1U7_RS09435 or WP_001160187.1 or A1U7_RS11665 | -
PGPPI16: isohexadecanoyl-Phosphatidylglycerophosphate phosphohydrolase | H2O + Phosphatidylglycerophosphate (14-methylpentadecanoyl, iso-C16) → Phosphatidylglycerol (14-methylpentadecanoyl, iso-C16) + phosphate | cytosol | 3.1.3.27 | (WP_000154049.1 or A1U7_RS16420) or (WP_001256548.1 or A1U7_RS12045) | -
PSSAI16: isohexadecanoyl-CDPdiacylglycerol-serine O-phosphatidyltransferase | CDP-1,2-diisohexadecanoylglycerol (14-methyl-pentadecanoyl, iso-C16) + L-serine → CMP + H+ + Phosphatidylserine (14-methyl-pentadecanoyl, iso-C16) | cytosol | 2.7.8.8 | A1U7_RS05790 | -
PSDI16: isohexadecanoyl-phosphatidylserine decarboxylase | H+ + Phosphatidylserine (14-methyl-pentadecanoyl, iso-C16) → CO2 + Phosphatidylethanolamine (14-methyl-pentadecanoyl, iso-C16) | cytosol | 4.1.1.65 | A1U7_RS19595 | -
G3PATI17: isoheptadecanoyl-glycerol-3-phosphate O-acyltransferase | Glycerol 3-phosphate + fa11coa, Iso-C17:0 CoA Isoheptadecanoyl-CoA → 1-isoheptadecanoyl-sn-glycerol 3-phosphate (15-methyl-hexadecanoyl, iso-C17) + CoA | cytosol | 2.3.1.15 | (A1U7_RS20290 or WP_001272796.1) or (A1U7_RS13290 and A1U7_RS02675) | -
ACOAAGPATI17: isoheptadecanoyl-1-acylglycerol-3-phosphate O-acyltransferase | 1-isoheptadecanoyl-sn-glycerol 3-phosphate (15-methyl-hexadecanoyl, iso-C17) + fa11coa, Iso-C17:0 CoA Isoheptadecanoyl-CoA → CoA + 1,2-diisoheptadecanoyl-sn-glycerol 3-phosphate (15-methyl-hexadecanoyl, iso-C17) | cytosol | 2.3.1.51 | WP_000965712.1 or WP_001443202.1 or A1U7_RS02925 | -
DASYNI17: isoheptadecanoyl-phosphatidate cytidylyltransferase | CTP + H+ + 1,2-diisoheptadecanoyl-sn-glycerol 3-phosphate (15-methyl-hexadecanoyl, iso-C17) → CDP-1,2-diisoheptadecanoylglycerol (15-methyl-hexadecanoyl, iso-C17) + Diphosphate | cytosol | 2.7.7.41 | WP_000922440.1 or A1U7_RS11660 or A1U7_RS17655 | -
PGSAI17: isoheptadecanoyl-CDPdiacylglycerolsn-glycerol-3-phosphate 3-phosphatidyltransferase | CDP-1,2-diisoheptadecanoylglycerol (15-methyl-hexadecanoyl, iso-C17) + Glycerol 3-phosphate → CMP + H+ + Phosphatidylglycerophosphate (15-methyl-hexadecanoyl, iso-C17) | cytosol | 2.7.8.5 | A1U7_RS09435 or WP_001160187.1 or A1U7_RS11665 | -
PGPPI17: isoheptadecanoyl-Phosphatidylglycerophosphate phosphohydrolase | H2O + Phosphatidylglycerophosphate (15-methyl-hexadecanoyl, iso-C17) → Phosphatidylglycerol (15-methyl-hexadecanoyl, iso-C17) + phosphate | cytosol | 3.1.3.27 | (WP_000154049.1 or A1U7_RS16420) or (WP_001256548.1 or A1U7_RS12045) | -
PSSAI17: isoheptadecanoyl-CDPdiacylglycerol-serine O-phosphatidyltransferase | CDP-1,2-diisoheptadecanoylglycerol (15-methyl-hexadecanoyl, iso-C17) + L-serine → CMP + H+ + Phosphatidylserine (15-methyl-hexadecanoyl, iso-C17) | cytosol | 2.7.8.8 | A1U7_RS05790 | -
PSDI17: isoheptadecanoyl-phosphatidylserine decarboxylase | H+ + Phosphatidylserine (15-methyl-hexadecanoyl, iso-C17) → CO2 + Phosphatidylethanolamine (15-methyl-hexadecanoyl, iso-C17) | cytosol | 4.1.1.65 | A1U7_RS19595 | -
G3PD1: Glycerol-3-Phosphate Dehydrogenase (NAD) | Glycerol 3-phosphate + NAD+ ⇌ Dihydroxyacetone phosphate + H+ + NADH | cytosol | 1.1.1.94 | A1U7_RS22660 or A1U7_RS22660 | -
ALKP: Alkaline Phosphatase | Dihydroxyacetone phosphate + H2O → glycerone + phosphate | cytosol | 3.1.3.1 | (A1U7_RS16585 or WP_001304842.1) or WP_000114254.1 | -
GPOAT: Acyl-CoA:glycerone-phosphate O-acyltransferase | Acyl coenzyme A + Dihydroxyacetone phosphate ⇌ 1-acylglycerone 3-phosphate(2-) + CoA + H+ | cytosol | - | WP_001122785.1 or A1U7_RS20465 | -
G3PD2: glycerol-3-phosphate dehydrogenase (NADP) | Glycerol 3-phosphate + NADP+ → Dihydroxyacetone phosphate + H+ + NADPH | cytosol | 1.1.1.94 | A1U7_RS22660 or A1U7_RS22660 | -
G3PD5: glycerol-3-phosphate dehydrogenase (ubiquinone-8) | Glycerol 3-phosphate + Ubiquinone-8 → Dihydroxyacetone phosphate + Ubiquinol-8 | cytosol | 1.1.99.5 | WP_000448156.1 | -
G3PD6: glycerol-3-phosphate dehydrogenase (menaquinone-8) | Glycerol 3-phosphate + Menaquinone 8 → Dihydroxyacetone phosphate + Menaquinol 8 | cytosol | 1.1.99.5 | A1U7_RS00960 or ((A1U7_RS07520 or WP_001209933.1) and A1U7_RS07525) | -
G3PD7: glycerol-3-phosphate dehydrogenase (demethylmenaquinone-8) | 2-Demethylmenaquinone 8 + Glycerol 3-phosphate → 2-Demethylmenaquinol 8 + Dihydroxyacetone phosphate | cytosol | 1.1.99.5 | A1U7_RS00960 or (A1U7_RS07525 and (WP_001209933.1 or A1U7_RS07520)) | -
G3PD8i: glycerol 3 phosphate dehydrogenase FAD irreversible | FAD + Glycerol 3-phosphate → Dihydroxyacetone phosphate + FADH2 | cytosol | - | (A1U7_RS07520 or WP_001209933.1) or A1U7_RS00960 or A1U7_RS07525 or WP_000448156.1 | -
PSSA140: Phosphatidylserine syntase (n-C14:0) | CDP-1,2-ditetradecanoylglycerol + L-serine → CMP + H+ + phosphatidylserine (ditetradecanoyl, n-C14:0) | cytosol | 2.7.8.8 | A1U7_RS05790 | -
PSD140: Phosphatidylserine decarboxylase (n-C14:0) | H+ + phosphatidylserine (ditetradecanoyl, n-C14:0) → CO2 + phosphatidylethanolamine (ditetradecanoyl, n-C14:0) | cytosol | 4.1.1.65 | A1U7_RS19595 | -
ALAAH: N-Acyl-L-amino-acid amidohydrolase | N-Acyl-L-amino acid + H2O ⇌ R total + H+ + L-2-Amino acid | cytosol | - | WP_001277797.1 | -
CHCOAL: 6-carboxyhexanoate-CoA ligase | ATP + CoA + Pimelate → AMP + Pimeloyl-CoA + Diphosphate | cytosol | 6.2.1.14 | - | -
DAGK120: diacylglycerol kinase (n-C12:0) | 1,2-Diacyl-sn-glycerol (didodecanoyl, n-C12:0) + ATP → ADP + H+ + 1,2-didodecanoyl-sn-glycerol 3-phosphate | cytosol | 2.7.1.107 | WP_000002907.1 or A1U7_RS20285 | -
DAGK140: diacylglycerol kinase (n-C14:0) | 1,2-Diacyl-sn-glycerol (ditetradecanoyl, n-C14:0) + ATP → ADP + H+ + 1,2-ditetradecanoyl-sn-glycerol 3-phosphate | cytosol | 2.7.1.107 | WP_000002907.1 or A1U7_RS20285 | -
DAGK141: diacylglycerol kinase (n-C14:1) | 1,2-Diacyl-sn-glycerol (ditetradec-7-enoyl, n-C14:1) + ATP → ADP + H+ + 1,2-ditetradec-7-enoyl-sn-glycerol 3-phosphate | cytosol | 2.7.1.107 | WP_000002907.1 or A1U7_RS20285 | -
DAGK160: diacylglycerol kinase (n-C16:0) | 1,2-Diacyl-sn-glycerol (dihexadecanoyl, n-C16:0) + ATP → ADP + H+ + 1,2-dihexadecanoyl-sn-glycerol 3-phosphate | cytosol | 2.7.1.107 | A1U7_RS20285 or WP_000002907.1 | -
DAGK161: diacylglycerol kinase (n-C16:1) | 1,2-Diacyl-sn-glycerol (dihexadec-9-enoyl, n-C16:1) + ATP → ADP + H+ + 1,2-dihexadec-9-enoyl-sn-glycerol 3-phosphate | cytosol | 2.7.1.107 | A1U7_RS20285 or WP_000002907.1 | -
DAGK180: diacylglycerol kinase (n-C18:0) | 1,2-Diacyl-sn-glycerol (dioctadecanoyl, n-C18:0) + ATP → ADP + H+ + 1,2-dioctadecanoyl-sn-glycerol 3-phosphate | cytosol | 2.7.1.107 | WP_000002907.1 or A1U7_RS20285 | -
DAGK181: diacylglycerol kinase (n-C18:1) | 1,2-Diacyl-sn-glycerol (dioctadec-11-enoyl, n-C18:1) + ATP → ADP + H+ + 1,2-dioctadec-11-enoyl-sn-glycerol 3-phosphate | cytosol | 2.7.1.107 | WP_000002907.1 or A1U7_RS20285 | -
EPCTX: Ethanolamine-Phosphate Cytidylyltransferase | (2-Aminoethyl)phosphonate + CTP + H+ → CMP-2-aminoethylphosphonate + Diphosphate | cytosol | 2.7.7.14 | A1U7_RS15525 | -
GPDDA1: Glycerophosphodiester Phosphodiesterase (Glycerophosphocholine) | sn-Glycero-3-phosphocholine + H2O → Choline + Glycerol 3-phosphate + H+ | cytosol | 3.1.4.2, 3.1.4.46 | (A1U7_RS00810 or WP_000779093.1 or WP_000073572.1) or A1U7_RS07535 | -
CHOLDH: Choline dehydrogenase (NADP) | Choline + NADP+ ⇌ betaine aldehyde + H+ + NADPH | cytosol | - | WP_000737369.1 or A1U7_RS19055 or A1U7_RS11365 or WP_000234746.1 or A1U7_RS00085 or A1U7_RS21145 or A1U7_RS12230 or A1U7_RS15365 or WP_001528388.1 or A1U7_RS16765 | -
HMR_0634: Phosphatidylcholine:Sterol O-Acyltransferase | cholesterol + Phosphatidylcholine → lysophosphatidylcholine + cholesterol ester | cytosol | 2.3.1.43 | A1U7_RS14965 or WP_000638120.1 or WP_000524962.1 | -
LPCHOL23AM: Lysolecithin 2,3-acylmutase | 2-Acyl-Sn-Glycero-3-Phosphocholine ⇌ lysophosphatidylcholine | cytosol | - | WP_000071137.1 or A1U7_RS02145 | -
IAHDGK: anteisoheptadecanoyl-Diacylglycerol kinase | 1,2-Dianteisoheptadecanoyl-sn-glycerol + ATP → ADP + H+ + 1,2-dianteisoheptadecanoyl-sn-glycerol 3-phosphate (14-methyl-hexadecanoyl, anteiso-C17) | cytosol | 2.7.1.107 | WP_000002907.1 or A1U7_RS20285 | -
IAPDGK: anteisopentadecanoyl-Diacylglycerol kinase | 1,2-Dianteisopentadecanoyl-sn-glycerol + ATP → ADP + H+ + 1,2-dianteisopentadecanoyl-sn-glycerol 3-phosphate (12-methyl-tetradecanoyl, anteiso-C15) | cytosol | 2.7.1.107 | WP_000002907.1 or A1U7_RS20285 | -
IHDGK: isoheptadecanoyl-Diacylglycerol kinase | 1,2-Diisoheptadecanoyl-sn-glycerol + ATP → ADP + H+ + 1,2-diisoheptadecanoyl-sn-glycerol 3-phosphate (15-methyl-hexadecanoyl, iso-C17) | cytosol | 2.7.1.107 | A1U7_RS20285 or WP_000002907.1 | -
IHXDGK: isohexadecanoyl-Diacylglycerol kinase | 1,2-Diisohexadecanoyl-sn-glycerol + ATP → ADP + H+ + 1,2-diisohexadecanoyl-sn-glycerol 3-phosphate (14-methyl-pentadecanoyl, iso-C16) | cytosol | 2.7.1.107 | WP_000002907.1 or A1U7_RS20285 | -
IPDGK: isopentadecanoyl-Diacylglycerol kinase | 1,2-Diisopentadecanoyl-sn-glycerol + ATP → ADP + H+ + 1,2-diisopentadecanoyl-sn-glycerol 3-phosphate (13-methyl-tetradecanoyl, iso-C15) | cytosol | 2.7.1.107 | A1U7_RS20285 or WP_000002907.1 | -
ITDGK: isotetradecanoyl-Diacylglycerol kinase | 1,2-Diisotetradecanoyl-sn-glycerol + ATP → ADP + H+ + 1,2-diisotetradecanoyl-sn-glycerol 3-phosphate (12-methyl-tridecanoyl, iso-C14) | cytosol | 2.7.1.107 | WP_000002907.1 or A1U7_RS20285 | -
LPLIPAL1E120: Lysophospholipase L1 (2-acylglycerophosphoethanolamine, n-C12:0) | 1-Acyl-sn-glycero-3-phosphoethanolamine (n-C12:0) + H2O → laurate + sn-Glycero-3-phosphoethanolamine + H+ | cytosol | 3.1.1.5 | A1U7_RS21500 or WP_000487654.1 | -
GPDDA2: Glycerophosphodiester phosphodiesterase (Glycerophosphoethanolamine) | sn-Glycero-3-phosphoethanolamine + H2O → Ethanolamine + Glycerol 3-phosphate + H+ | cytosol | 3.1.4.46 | (A1U7_RS00810 or WP_000779093.1 or WP_000073572.1) or A1U7_RS07535 | -
LPLIPAL1E140: Lysophospholipase L1 (2-acylglycerophosphoethanolamine, n-C14:0) | 1-Acyl-sn-glycero-3-phosphoethanolamine (n-C14:0) + H2O → sn-Glycero-3-phosphoethanolamine + H+ + tetradecanoate (n-C14:0) | cytosol | 3.1.1.5 | A1U7_RS21500 or WP_000487654.1 | -
LPLIPAL1E141: Lysophospholipase L1 (2-acylglycerophosphoethanolamine, n-C14:1) | 1-Acyl-sn-glycero-3-phosphoethanolamine (n-C14:1) + H2O → sn-Glycero-3-phosphoethanolamine + H+ + tetradecenoate (n-C14:1) | cytosol | 3.1.1.5 | A1U7_RS21500 or WP_000487654.1 | -
LPLIPAL1E160: Lysophospholipase L1 (2-acylglycerophosphoethanolamine, n-C16:0) | 1-Acyl-sn-glycero-3-phosphoethanolamine (n-C16:0) + H2O → sn-Glycero-3-phosphoethanolamine + H+ + Hexadecanoate (n-C16:0) | cytosol | 3.1.1.5 | A1U7_RS21500 or WP_000487654.1 | -
LPLIPAL1E161: Lysophospholipase L1 (2-acylglycerophosphoethanolamine, n-C16:1) | 1-Acyl-sn-glycero-3-phosphoethanolamine (n-C16:1) + H2O → sn-Glycero-3-phosphoethanolamine + H+ + Hexadecenoate (n-C16:1) | cytosol | 3.1.1.5 | WP_000487654.1 or A1U7_RS21500 | -
LPLIPAL1E180: Lysophospholipase L1 (2-acylglycerophosphoethanolamine, n-C18:0) | 1-Acyl-sn-glycero-3-phosphoethanolamine (n-C18:0) + H2O → sn-Glycero-3-phosphoethanolamine + H+ + octadecanoate (n-C18:0) | cytosol | 3.1.1.5 | WP_000487654.1 or A1U7_RS21500 | -
LPLIPAL1E181: Lysophospholipase L1 (2-acylglycerophosphoethanolamine, n-C18:1) | 1-Acyl-sn-glycero-3-phosphoethanolamine (n-C18:1) + H2O → sn-Glycero-3-phosphoethanolamine + H+ + octadecenoate (n-C18:1) | cytosol | 3.1.1.5 | WP_000487654.1 or A1U7_RS21500 | -
LPLIPAL1G120: Lysophospholipase L1 (2-acylglycerophosphoglycerol, n-C12:0) | 1-Acyl-sn-glycero-3-phosphoglycerol (n-C12:0) + H2O → laurate + Glycerophosphoglycerol + H+ | cytosol | 3.1.1.5 | WP_000487654.1 or A1U7_RS21500 | -
GPDDA4: Glycerophosphodiester phosphodiesterase (Glycerophosphoglycerol) | Glycerophosphoglycerol + H2O → Glycerol 3-phosphate + Glycerol + H+ | cytosol | 3.1.4.46 | (WP_000073572.1 or WP_000779093.1 or A1U7_RS00810) or A1U7_RS07535 | -
LPLIPAL1G140: Lysophospholipase L1 (2-acylglycerophosphoglycerol, n-C14:0) | 1-Acyl-sn-glycero-3-phosphoglycerol (n-C14:0) + H2O → Glycerophosphoglycerol + H+ + tetradecanoate (n-C14:0) | cytosol | 3.1.1.5 | WP_000487654.1 or A1U7_RS21500 | -
LPLIPAL1G141: Lysophospholipase L1 (2-acylglycerophosphoglycerol, n-C14:1) | 1-Acyl-sn-glycero-3-phosphoglycerol (n-C14:1) + H2O → Glycerophosphoglycerol + H+ + tetradecenoate (n-C14:1) | cytosol | 3.1.1.5 | A1U7_RS21500 or WP_000487654.1 | -
LPLIPAL1G160: Lysophospholipase L1 (2-acylglycerophosphoglycerol, n-C16:0) | 1-Acyl-sn-glycero-3-phosphoglycerol (n-C16:0) + H2O → Glycerophosphoglycerol + H+ + Hexadecanoate (n-C16:0) | cytosol | 3.1.1.5 | WP_000487654.1 or A1U7_RS21500 | -
LPLIPAL1G161: Lysophospholipase L1 (2-acylglycerophosphoglycerol, n-C16:1) | 1-Acyl-sn-glycero-3-phosphoglycerol (n-C16:1) + H2O → Glycerophosphoglycerol + H+ + Hexadecenoate (n-C16:1) | cytosol | 3.1.1.5 | WP_000487654.1 or A1U7_RS21500 | -
LPLIPAL1G180: Lysophospholipase L1 (2-acylglycerophosphoglycerol, n-C18:0) | 1-Acyl-sn-glycero-3-phosphoglycerol (n-C18:0) + H2O → Glycerophosphoglycerol + H+ + octadecanoate (n-C18:0) | cytosol | 3.1.1.5 | WP_000487654.1 or A1U7_RS21500 | -
LPLIPAL1G181: Lysophospholipase L1 (2-acylglycerophosphoglycerol, n-C18:1) | 1-Acyl-sn-glycero-3-phosphoglycerol (n-C18:1) + H2O → Glycerophosphoglycerol + H+ + octadecenoate (n-C18:1) | cytosol | 3.1.1.5 | WP_000487654.1 or A1U7_RS21500 | -
LPLIPAL2A120: Lysophospholipase L2 (2-acylglycerophosphotidate, n-C12:0) | 2-dodecanoyl-sn-glycerol 3-phosphate + H2O → laurate + Glycerol 3-phosphate + 2 H+ | cytosol | 3.1.1.5 | WP_000487654.1 or A1U7_RS21500 | -
LPLIPAL2A140: Lysophospholipase L2 (2-acylglycerophosphotidate, n-C14:0) | 2-tetradecanoyl-sn-glycerol 3-phosphate + H2O → Glycerol 3-phosphate + 2 H+ + tetradecanoate (n-C14:0) | cytosol | 3.1.1.5 | A1U7_RS21500 or WP_000487654.1 | -
LPLIPAL2A141: Lysophospholipase L2 (2-acylglycerophosphotidate, n-C14:1) | 2-tetradec-7-enoyl-sn-glycerol 3-phosphate + H2O → Glycerol 3-phosphate + 2 H+ + tetradecenoate (n-C14:1) | cytosol | 3.1.1.5 | WP_000487654.1 or A1U7_RS21500 | -
LPLIPAL2A160: Lysophospholipase L2 (2-acylglycerophosphotidate, n-C16:0) | 2-hexadecanoyl-sn-glycerol 3-phosphate + H2O → Glycerol 3-phosphate + 2 H+ + Hexadecanoate (n-C16:0) | cytosol | 3.1.1.5 | A1U7_RS21500 or WP_000487654.1 | -
LPLIPAL2A161: Lysophospholipase L2 (2-acylglycerophosphotidate, n-C16:1) | 2-hexadec-9-enoyl-sn-glycerol 3-phosphate + H2O → Glycerol 3-phosphate + 2 H+ + Hexadecenoate (n-C16:1) | cytosol | 3.1.1.5 | WP_000487654.1 or A1U7_RS21500 | -
LPLIPAL2A180: Lysophospholipase L2 (2-acylglycerophosphotidate, n-C18:0) | 2-octadecanoyl-sn-glycerol 3-phosphate + H2O → Glycerol 3-phosphate + 2 H+ + octadecanoate (n-C18:0) | cytosol | 3.1.1.5 | WP_000487654.1 or A1U7_RS21500 | -
LPLIPAL2A181: Lysophospholipase L2 (2-acylglycerophosphotidate, n-C18:1) | 2-octadec-11-enoyl-sn-glycerol 3-phosphate + H2O → Glycerol 3-phosphate + 2 H+ + octadecenoate (n-C18:1) | cytosol | 3.1.1.5 | WP_000487654.1 or A1U7_RS21500 | -
LPLIPAL2E120: Lysophospholipase L2 (2-acylglycerophosphoethanolamine, n-C12:0) | 2-Acyl-sn-glycero-3-phosphoethanolamine (n-C12:0) + H2O → laurate + sn-Glycero-3-phosphoethanolamine + H+ | cytosol | 3.1.1.5 | WP_000487654.1 or A1U7_RS21500 | -
LPLIPAL2E140: Lysophospholipase L2 (2-acylglycerophosphoethanolamine, n-C14:0) | 2-Acyl-sn-glycero-3-phosphoethanolamine (n-C14:0) + H2O → sn-Glycero-3-phosphoethanolamine + H+ + tetradecanoate (n-C14:0) | cytosol | 3.1.1.5 | A1U7_RS21500 or WP_000487654.1 | -
LPLIPAL2E141: Lysophospholipase L2 (2-acylglycerophosphoethanolamine, n-C14:1) | 2-Acyl-sn-glycero-3-phosphoethanolamine (n-C14:1) + H2O → sn-Glycero-3-phosphoethanolamine + H+ + tetradecenoate (n-C14:1) | cytosol | 3.1.1.5 | A1U7_RS21500 or WP_000487654.1 | -
LPLIPAL2E160: Lysophospholipase L2 (2-acylglycerophosphoethanolamine, n-C16:0) | 2-Acyl-sn-glycero-3-phosphoethanolamine (n-C16:0) + H2O → sn-Glycero-3-phosphoethanolamine + H+ + Hexadecanoate (n-C16:0) | cytosol | 3.1.1.5 | A1U7_RS21500 or WP_000487654.1 | -
LPLIPAL2E161: Lysophospholipase L2 (2-acylglycerophosphoethanolamine, n-C16:1) | 2-Acyl-sn-glycero-3-phosphoethanolamine (n-C16:1) + H2O → sn-Glycero-3-phosphoethanolamine + H+ + Hexadecenoate (n-C16:1) | cytosol | 3.1.1.5 | A1U7_RS21500 or WP_000487654.1 | -
LPLIPAL2E180: Lysophospholipase L2 (2-acylglycerophosphoethanolamine, n-C18:0) | 2-Acyl-sn-glycero-3-phosphoethanolamine (n-C18:0) + H2O → sn-Glycero-3-phosphoethanolamine + H+ + octadecanoate (n-C18:0) | cytosol | 3.1.1.5 | WP_000487654.1 or A1U7_RS21500 | -
LPLIPAL2E181: Lysophospholipase L2 (2-acylglycerophosphoethanolamine, n-C18:1) | 2-Acyl-sn-glycero-3-phosphoethanolamine (n-C18:1) + H2O → sn-Glycero-3-phosphoethanolamine + H+ + octadecenoate (n-C18:1) | cytosol | 3.1.1.5 | WP_000487654.1 or A1U7_RS21500 | -
LPLIPAL2G120: Lysophospholipase L2 (2-acylglycerophosphoglycerol, n-C12:0) | 2-Acyl-sn-glycero-3-phosphoglycerol (n-C12:0) + H2O → laurate + Glycerophosphoglycerol + H+ | cytosol | 3.1.1.5 | A1U7_RS21500 or WP_000487654.1 | -
LPLIPAL2G140: Lysophospholipase L2 (2-acylglycerophosphoglycerol, n-C14:0) | 2-Acyl-sn-glycero-3-phosphoglycerol (n-C14:0) + H2O → Glycerophosphoglycerol + H+ + tetradecanoate (n-C14:0) | cytosol | 3.1.1.5 | WP_000487654.1 or A1U7_RS21500 | -
LPLIPAL2G141: Lysophospholipase L2 (2-acylglycerophosphoglycerol, n-C14:1) | 2-Acyl-sn-glycero-3-phosphoglycerol (n-C14:1) + H2O → Glycerophosphoglycerol + H+ + tetradecenoate (n-C14:1) | cytosol | 3.1.1.5 | A1U7_RS21500 or WP_000487654.1 | -
LPLIPAL2G160: Lysophospholipase L2 (2-acylglycerophosphoglycerol, n-C16:0) | 2-Acyl-sn-glycero-3-phosphoglycerol (n-C16:0) + H2O → Glycerophosphoglycerol + H+ + Hexadecanoate (n-C16:0) | cytosol | 3.1.1.5 | WP_000487654.1 or A1U7_RS21500 | -
LPLIPAL2G161: Lysophospholipase L2 (2-acylglycerophosphoglycerol, n-C16:1) | 2-Acyl-sn-glycero-3-phosphoglycerol (n-C16:1) + H2O → Glycerophosphoglycerol + H+ + Hexadecenoate (n-C16:1) | cytosol | 3.1.1.5 | WP_000487654.1 or A1U7_RS21500 | -
LPLIPAL2G180: Lysophospholipase L2 (2-acylglycerophosphoglycerol, n-C18:0) | 2-Acyl-sn-glycero-3-phosphoglycerol (n-C18:0) + H2O → Glycerophosphoglycerol + H+ + octadecanoate (n-C18:0) | cytosol | 3.1.1.5 | A1U7_RS21500 or WP_000487654.1 | -
LPLIPAL2G181: Lysophospholipase L2 (2-acylglycerophosphoglycerol, n-C18:1) | 2-Acyl-sn-glycero-3-phosphoglycerol (n-C18:1) + H2O → Glycerophosphoglycerol + H+ + octadecenoate (n-C18:1) | cytosol | 3.1.1.5 | A1U7_RS21500 or WP_000487654.1 | -
SERPEAPH: Serine-phosphoethanolamine ethanolaminephosphohydrolase | H2O + Serine phosphoethanolamine ⇌ O-phosphonatoethanaminium(1-) + H+ + L-serine | cytosol | - | A1U7_RS02825 | -
PETHCT: Phosphoethanolamine Cytidyltransferase | CTP + O-phosphonatoethanaminium(1-) + H+ → CDP-ethanolamine(1-) + Diphosphate | cytosol | 2.7.7.14 | A1U7_RS15525 | -
AGLPET: Alkyl Acylglycerol Phosphoethanolamine Transferase | 1-alkyl 2-acylglycerol + CDP-ethanolamine(1-) + H+ → 1-alkyl 2-acylglycerol 3-phosphoethanolamine + CMP + H2O | cytosol | - | WP_000964134.1 or A1U7_RS18110 | -
r0480: S-Adenosyl-L-Methionine:Ethanolamine-Phosphate N-Methyltransferase | S-Adenosyl-L-methionine + O-phosphonatoethanaminium(1-) ⇌ N-methylethanolaminium phosphate(1-) + S-Adenosyl-L-homocysteine + H+ | cytosol | 2.1.1.103 | WP_000139092.1 | -
MEAPCT: CTP:N-methylethanolamine-phosphate cytidylyltransferase | N-methylethanolaminium phosphate(1-) + CTP + H+ ⇌ CDP-N-methylethanolamine + Diphosphate | cytosol | - | A1U7_RS05170 or WP_000246149.1 | -